# Base excision repair - Rhodococcus sp. WB1
KEGG pathway rhow03410
Organism: Rhodococcus sp. WB1 (Prokaryotes > Bacteria > Actinomycetota > Rhodococcus)
Genes are placed on KEGG's reference pathway by orthology. The organism may not use every step.
Class: Genetic Information Processing > Replication and repair

Base excision repair (BER) is the predominant DNA damage repair pathway for the processing of small base lesions, derived from oxidation and alkylation damages. BER is normally defined as DNA repair initiated by lesion-specific DNA glycosylases and completed by either of the two sub-pathways: short-patch BER where only one nucleotide is replaced and long-patch BER where 2-13 nucleotides are replaced. Each sub-pathway of BER relies on the formation of protein complexes that assemble at the site of the DNA lesion and facilitate repair in a coordinated fashion. This process of complex formation appears to provide an increase in specificity and efficiency to the BER pathway, thereby facilitating the maintenance of genome integrity by preventing the accumulation of highly toxic repair intermediates.

Genes:
* A4U64_21580: endonuclease III [K10773; EC 3.2.2.-, 4.2.99.18]
* A4U64_13525: uracil-DNA glycosylase [K03648; EC 3.2.2.27]
* A4U64_21215: adenine glycosylase [K03575; EC 3.2.2.31]
* A4U64_10495: 3-methyladenine DNA glycosylase [K03652; EC 3.2.2.21]
* A4U64_13470: DNA-formamidopyrimidine glycosylase [K10563; EC 3.2.2.23, 4.2.99.18]
* A4U64_17845: DNA lyase [K10563; EC 3.2.2.23, 4.2.99.18]
* A4U64_07240: DNA glycosylase [K05522; EC 3.2.2.-, 4.2.99.18]
* A4U64_13850: DNA glycosylase [K05522; EC 3.2.2.-, 4.2.99.18]
* A4U64_00740: 3-methyladenine DNA glycosylase 2 [K01247; EC 3.2.2.21]
* A4U64_16170: 3-methyladenine DNA glycosylase [K01246; EC 3.2.2.20]
* A4U64_16350: mismatch-specific DNA-glycosylase [K03649; EC 3.2.2.28]
* A4U64_16285: uracil-DNA glycosylase [K21929; EC 3.2.2.27]
* A4U64_23950: uracil-DNA glycosylase [K21929; EC 3.2.2.27]
* A4U64_04645: exodeoxyribonuclease III [K01142; EC 3.1.11.2]
* A4U64_07015: exodeoxyribonuclease III [K01142; EC 3.1.11.2]
* A4U64_15825: deoxyribonuclease IV [K01151; EC 3.1.21.2]
* A4U64_10100: DNA polymerase I [K02335; EC 2.7.7.7]
* A4U64_08275: DNA ligase (NAD(+)) LigA [K01972; EC 6.5.1.2]
